Common Pathway For Synthesis of Aromatic Compounds (DAHP synthase to chorismate)|Chorismate Synthesis in an organism or community that the file does not name
Subsystem of AAA028E20Balanced (celawson87/reverseEcology), a genome-scale metabolic model of an organism or community that the file does not name. It holds 4 reactions and 4 genes.

1. Phosphoenolpyruvate:D-erythrose-4-phosphate (rxn01332), EC 2.5.1.54, 4.1.2.15
   H2O + Phosphoenolpyruvate + D-Erythrose4-phosphate => H+ + Phosphate + DAHP  (cytoplasm)
   Genes: unknown genes and AAA028E20_AnnotatedGenome.CDS.1025

2. 2-Dehydro-3-deoxy-D-arabino-heptonate 7-phosphate phosphate-lyase (rxn02212), EC 4.2.3.4, 4.6.1.3
   DAHP => H+ + Phosphate + 5-Dehydroquinate  (cytoplasm)
   Genes: AAA028E20_AnnotatedGenome.CDS.1134

3. Phosphoenolpyruvate:3-phosphoshikimate (rxn02476), EC 2.5.1.19
   Phosphoenolpyruvate + 3-phosphoshikimate <=> H+ + Phosphate + 5-O--1-Carboxyvinyl-3-phosphoshikimate  (cytoplasm)
   Genes: AAA028E20_AnnotatedGenome.CDS.1496

4. Shikimate:NADP+ 5-oxidoreductase (rxn01740), EC 1.1.1.25, 1.1.1.282
   NADP + Shikimate <=> H+ + NADPH + 3-Dehydroshikimate  (cytoplasm)
   Genes: AAA028E20_AnnotatedGenome.CDS.1137

Genes: AAA028E20_AnnotatedGenome.CDS.1134, AAA028E20_AnnotatedGenome.CDS.1025, AAA028E20_AnnotatedGenome.CDS.1496, AAA028E20_AnnotatedGenome.CDS.1137